Nucleotide interconversion in Enterococcus faecium VAN 342
Subsystem of AGORA2 Enterococcus faecium VAN 342, a genome-scale metabolic model of Enterococcus faecium VAN 342, version 2.01. It holds 57 reactions and 31 genes.

1. Adenylate Kinase, EC 2.7.4.3
   AMP + ATP ⇌ 2 ADP  (cytosol)
   Genes: 1157470.3.94_17.peg
   Rhea 12976; KEGG R00127; MetaNetX MNXR95450

2. Adentylate Kinase (GTP), EC 2.7.4.10, 2.7.4.4
   AMP + GTP ⇌ ADP + GDP  (cytosol)
   Genes: 1157470.3.94_17.peg
   MetaNetX MNXR95452

3. Adenylate Cyclase, EC 4.6.1.1
   ATP → 3,5-cyclic AMP(1-) + Diphosphate  (cytosol)
   Genes: SKY_RS11525 or SKY_RS11525
   Rhea 15392; KEGG R00089; MetaNetX MNXR95444

4. ADPribose Diphosphatase, EC 3.6.1.13
   ADPribose + H2O → AMP + 2 H+ + alpha-D-Ribose 5-phosphate  (cytosol)
   Genes: SKY_RS14110
   MetaNetX MNXR95480

5. 3, 5-Bisphosphate Nucleotidase, EC 3.1.3.7, 3.1.3.97
   H2O + adenosine 3,5-bismonophosphate(4-) → AMP + phosphate  (cytosol)
   Rhea 10043; KEGG R00188; MetaNetX MNXR96321

6. ATPcytidine 5-Phosphotransferase, EC 2.7.1.213, 2.7.1.48
   ATP + Cytidine → ADP + CMP + H+  (cytosol)
   Genes: SKY_RS04330
   Rhea 24677; KEGG R00513; MetaNetX MNXR97041

7. cytidine kinase (GTP), EC 2.7.1.213, 2.7.1.48
   Cytidine + GTP → CMP + GDP + H+  (cytosol)
   Genes: SKY_RS04330
   Rhea 28165; KEGG R00517; MetaNetX MNXR97042

8. Cytidylate Kinase (CMP), EC 2.7.4.14, 2.7.4.25
   ATP + CMP ⇌ ADP + CDP  (cytosol)
   Genes: SKY_RS09100
   Rhea 11603; KEGG R00512; MetaNetX MNXR97047

9. adenylate kinase (CTP)
   AMP + CTP ⇌ ADP + CDP  (cytosol)
   Genes: 1157470.3.94_17.peg

10. Nucleoside-Diphosphate Kinase (ATP:CDP), EC 2.7.4.6
   ATP + CDP ⇌ ADP + CTP  (cytosol)
   Genes: SKY_RS14490
   Rhea 25240; KEGG R00570; MetaNetX MNXR101936

11. ribonucleoside-triphosphate reductase (CTP), EC 1.17.4.2
   CTP + Reduced thioredoxin → dCTP + H2O + Oxidized thioredoxin  (cytosol)
   Genes: SKY_RS06060
   KEGG R02022; MetaNetX MNXR104076

12. adenylate kinase (dCTP)
   AMP + dCTP ⇌ ADP + dCDP  (cytosol)
   Genes: 1157470.3.94_17.peg

13. Cytidylate Kinase (dCMP), EC 2.7.4.13, 2.7.4.14, 2.7.4.25
   ATP + dCMP ⇌ ADP + dCDP  (cytosol)
   Genes: SKY_RS09100
   Rhea 25097; KEGG R01665; MetaNetX MNXR97053

14. Nucleoside-Diphosphate Kinase (ATP:dCDP), EC 2.7.4.6
   ATP + dCDP ⇌ ADP + dCTP  (cytosol)
   Genes: SKY_RS14490
   Rhea 27681; KEGG R02326; MetaNetX MNXR101939

15. Ribonucleoside-Diphosphate Reductase (CDP), EC 1.17.4.1
   CDP + Reduced thioredoxin → dCDP + H2O + Oxidized thioredoxin  (cytosol)
   Genes: SKY_RS11710 and SKY_RS14580 and SKY_RS11705
   KEGG R02024; MetaNetX MNXR104064

16. Deoxyadenosine Kinase, EC 2.7.1.145, 2.7.1.74, 2.7.1.76
   ATP + 2-deoxyadenosine → ADP + dAMP(2-) + H+  (cytosol)
   Genes: (SKY_RS04580 or SKY_RS14450 or SKY_RS05620) and (SKY_RS04580 or SKY_RS14450 or SKY_RS05620)
   Rhea 23455; KEGG R02089; MetaNetX MNXR97079

17. ATP:AMP Phosphotransferase Ec:2.7.4.11
   ATP + dAMP(2-) ⇌ ADP + dADP  (cytosol)
   Genes: SKY_RS03875
   MetaNetX MNXR68634

18. adenylate kinase (dATP)
   AMP + dATP ⇌ ADP + dADP  (cytosol)
   Genes: 1157470.3.94_17.peg

19. guanylate kinase (GMPdATP), EC 2.7.4.8
   dATP + GMP ⇌ dADP + GDP  (cytosol)
   Genes: SKY_RS07555 or SKY_RS13410
   MetaNetX MNXR69139

20. Nucleoside-Diphosphate Kinase (ATP:dADP), EC 2.7.4.6
   ATP + dADP ⇌ ADP + dATP  (cytosol)
   Genes: SKY_RS14490
   Rhea 27677; KEGG R01137; MetaNetX MNXR101940

21. Deoxyuridine Kinase (ATP:Deoxyuridine), EC 2.7.1.145, 2.7.1.21
   ATP + Deoxyuridine → ADP + dUMP + H+  (cytosol)
   Genes: SKY_RS12130
   Rhea 28209; KEGG R02099; MetaNetX MNXR97817

22. Thymidylate Synthase, EC 2.1.1.45
   dUMP + 5,10-Methylenetetrahydrofolate → 7,8-Dihydrofolate + dTMP  (cytosol)
   Genes: 1157470.3.2530_20.peg
   KEGG R02101; MetaNetX MNXR104889

23. DTMP Kinase, EC 2.7.4.12, 2.7.4.13, 2.7.4.9
   ATP + dTMP → ADP + dTDP  (cytosol)
   Genes: SKY_RS06020
   Rhea 13520; KEGG R02094; MetaNetX MNXR97804

24. adenylate kinase (dTTP)
   AMP + dTTP ⇌ ADP + dTDP  (cytosol)
   Genes: 1157470.3.94_17.peg

25. Nucleoside-Diphosphate Kinase (ATP:dTDP), EC 2.7.4.6
   ATP + dTDP ⇌ ADP + dTTP  (cytosol)
   Genes: SKY_RS14490
   Rhea 27685; KEGG R02093; MetaNetX MNXR101937

26. Deoxyuridine Phosphorylase, EC 2.4.2.1, 2.4.2.2, 2.4.2.3, 2.4.2.4
   Deoxyuridine + phosphate ⇌ 2-Deoxy-D-ribose 1-phosphate + uracil  (cytosol)
   Genes: (SKY_RS03720 or SKY_RS03725) or SKY_RS03680
   Rhea 22827; KEGG R02484; MetaNetX MNXR97818

27. Nucleoside-Diphosphate Kinase (ATP:GDP), EC 2.7.4.6
   ATP + GDP ⇌ ADP + GTP  (cytosol)
   Genes: SKY_RS14490
   Rhea 27689; KEGG R00330; MetaNetX MNXR96119

28. Nucleoside-Diphosphate Kinase (ATP:UDP), EC 2.7.4.6
   ATP + UDP ⇌ ADP + UTP  (cytosol)
   Genes: 1157470.3.1281_16.peg
   Rhea 25101; KEGG R00156; MetaNetX MNXR101935

29. CTP Synthase (NH3), EC 6.3.4.2
   ATP + Ammonium + UTP → ADP + CTP + 2 H+ + phosphate  (cytosol)
   Genes: SKY_RS05925
   Rhea 16600; KEGG R00571; MetaNetX MNXR96944

30. UTPcytidine 5-phosphotransferase, EC 2.7.1.48
   Cytidine + UTP → CMP + H+ + UDP  (cytosol)
   Genes: SKY_RS04330
   MetaNetX MNXR73672

31. ribonucleoside-triphosphate reductase (UTP), EC 1.17.4.2
   Reduced thioredoxin + UTP → dUTP + H2O + Oxidized thioredoxin  (cytosol)
   Genes: SKY_RS06060
   KEGG R02023; MetaNetX MNXR104079

32. adenylate kinase (dUTP)
   AMP + dUTP ⇌ ADP + dUDP  (cytosol)
   Genes: 1157470.3.94_17.peg

33. Nucleoside-Diphosphate Kinase (ATP:dUDP), EC 2.7.4.6
   ATP + dUDP ⇌ ADP + dUTP  (cytosol)
   Genes: SKY_RS14490
   Rhea 28585; KEGG R02331; MetaNetX MNXR101938

34. Uridine triphosphate:AMP phosphotransferase, EC 2.7.4.10
   AMP + UTP ⇌ ADP + UDP  (cytosol)
   Genes: 1157470.3.94_17.peg
   MetaNetX MNXR73615

35. Purine-Nucleoside Phosphorylase (Adenosine), EC 2.4.2.1
   Adenosine + phosphate ⇌ Adenine + alpha-D-Ribose 1-phosphate  (cytosol)
   Genes: SKY_RS03720 or SKY_RS03725
   Rhea 27645; KEGG R01561; MetaNetX MNXR103343

36. adenine deaminase, EC 3.5.4.2
   Adenine + H2O + H+ → Hypoxanthine + Ammonium  (cytosol)
   Genes: SKY_RS11335
   Rhea 23691; KEGG R01244; MetaNetX MNXR95443

37. Purine-Nucleoside Phosphorylase (Xanthosine), EC 2.4.2.-, 2.4.2.1
   phosphate + xanthosine ⇌ alpha-D-Ribose 1-phosphate + Xanthine  (cytosol)
   Genes: SKY_RS03725 or SKY_RS03720
   Rhea 27641; KEGG R02297; MetaNetX MNXR103349

38. Ribonucleoside-Diphosphate Reductase (ADP), EC 1.17.4.1
   ADP + Reduced thioredoxin → dADP + H2O + Oxidized thioredoxin  (cytosol)
   Genes: SKY_RS14580 and SKY_RS11710 and SKY_RS11705
   KEGG R02017; MetaNetX MNXR104060

39. Ribonucleoside-Diphosphate Reductase (GDP), EC 1.17.4.1
   GDP + Reduced thioredoxin → dGDP + H2O + Oxidized thioredoxin  (cytosol)
   Genes: SKY_RS11705 and SKY_RS14580 and SKY_RS11710
   KEGG R02019; MetaNetX MNXR104062

40. adenylate kinase (dGTP)
   AMP + dGTP ⇌ ADP + dGDP  (cytosol)
   Genes: 1157470.3.94_17.peg

41. Deoxyguanylate Kinase (dGMP:ATP), EC 2.7.4.12, 2.7.4.13, 2.7.4.8
   ATP + dGMP ⇌ ADP + dGDP  (cytosol)
   Genes: SKY_RS07555 or SKY_RS13410
   Rhea 12700; KEGG R02090; MetaNetX MNXR97320

42. Nucleoside-Diphosphate Kinase (ATP:dGDP), EC 2.7.4.6
   ATP + dGDP ⇌ ADP + dGTP  (cytosol)
   Genes: SKY_RS14490
   Rhea 27693; KEGG R01857; MetaNetX MNXR96118

43. Nucleoside triphosphate tripolyhydrolase, EC 3.1.5.1
   dGTP + H2O → Deoxyguanosine + triphosphate(5-)  (cytosol)
   Genes: SKY_RS15150
   MetaNetX MNXR69563

44. ATP:Deoxyguanosine 5-Phosphotransferase, EC 2.7.1.113
   ATP + Deoxyguanosine → ADP + dGMP + H+  (cytosol)
   Genes: (SKY_RS04580 or SKY_RS14450 or SKY_RS05620) and (SKY_RS05620 or SKY_RS04580 or SKY_RS14450)
   MetaNetX MNXR1527

45. adenylate kinase (Inorganic triphosphate), EC 2.7.4.3
   AMP + triphosphate(5-) ⇌ ADP + Diphosphate  (cytosol)
   Genes: SKY_RS03875
   MetaNetX MNXR480

46. Ribonucleoside-Diphosphate Reductase (UDP), EC 1.17.4.1
   Reduced thioredoxin + UDP → dUDP + H2O + Oxidized thioredoxin  (cytosol)
   Genes: SKY_RS11705 and SKY_RS14580 and SKY_RS11710
   KEGG R02018; MetaNetX MNXR104066

47. ribonucleoside-triphosphate reductase (ATP), EC 1.17.4.2
   ATP + Reduced thioredoxin → dATP + H2O + Oxidized thioredoxin  (cytosol)
   Genes: SKY_RS06060
   KEGG R02014; MetaNetX MNXR104070

48. ribonucleoside-triphosphate reductase (GTP), EC 1.17.4.2
   GTP + Reduced thioredoxin → dGTP + H2O + Oxidized thioredoxin  (cytosol)
   Genes: SKY_RS06060
   KEGG R02020; MetaNetX MNXR104073

49. Thymidine Kinase (ATP:Thymidine), EC 2.7.1.145, 2.7.1.21
   ATP + Thymidine → ADP + dTMP + H+  (cytosol)
   Genes: SKY_RS12130
   KEGG R01567; MetaNetX MNXR104885

50. uridylate kinase (UMP), EC 2.7.4.22
   ATP + UMP → ADP + UDP  (cytosol)
   Genes: 1157470.3.1704_15.peg

51. Adenylosuccinate Synthase, EC 6.3.4.4
   L-aspartate + GTP + IMP → N6-(1,2-Dicarboxyethyl)-AMP + GDP + 2 H+ + phosphate  (cytosol)
   Genes: 1157470.3.30.peg
   Rhea 15756; KEGG R01135; MetaNetX MNXR95495

52. ITPcytidine 5-phosphotransferase, EC 2.7.4.14
   Cytidine + ITP(3-) → CMP + H+ + IDP(3-)  (cytosol)
   Genes: SKY_RS09100
   MetaNetX MNXR73711

53. Nucleoside-Diphosphate Kinase (ATP:IDP), EC 2.7.4.6
   ATP + IDP(3-) ⇌ ADP + ITP(3-)  (cytosol)
   Genes: SKY_RS14490
   Rhea 30350; KEGG R00722; MetaNetX MNXR101941

54. Guanylate Kinase (GMP:ATP), EC 2.7.4.8
   ATP + GMP ⇌ ADP + GDP  (cytosol)
   Genes: SKY_RS07555 or SKY_RS13410
   Rhea 20783; KEGG R00332; MetaNetX MNXR100144

55. GMP Reductase, EC 1.7.1.7
   GMP + 2 H+ + NADPH → IMP + NADP+ + Ammonium  (cytosol)
   Genes: 1157470.3.2431.peg
   Rhea 17188; KEGG R01134; MetaNetX MNXR100382

56. IMP Dehydrogenase, EC 1.1.1.205
   H2O + IMP + NAD+ → H+ + NADH + Xanthosine 5-phosphate  (cytosol)
   Genes: 1157470.3.51_19.peg
   Rhea 11711; KEGG R01130; MetaNetX MNXR100830

57. GMP Synthase, EC 6.3.5.2
   ATP + L-glutamine + H2O + Xanthosine 5-phosphate → AMP + L-glutamate + GMP + 2 H+ + Diphosphate  (cytosol)
   Genes: 1157470.3.4_17.peg
   Rhea 11683; KEGG R01231; MetaNetX MNXR100384